Pathway: Methane metabolism - Roseateles sp. MS654
KEGG pathway roj00680
Organism: Roseateles sp. MS654 (Prokaryotes > Bacteria > Betaproteobacteria > Roseateles)
Genes are placed on KEGG's reference pathway by orthology. The organism may not use every step.
Only part of this genome's gene assignments is listed here.
Class: Metabolism > Energy metabolism

[Serine biosynthesis, glycerate-3P => serine (module M00020, partly present)]
1) 3-Phospho-D-glycerate => 3-Phosphonooxypyruvate. Reaction R01513.
2) 3-Phosphonooxypyruvate => O-Phospho-L-serine. O-Phospho-L-serine + 2-Oxoglutarate <=> 3-Phosphonooxypyruvate + L-Glutamate (R04173, EC 2.6.1.52). Catalysed by phosphoserine aminotransferase: serC (ACO228_03385).
3) O-Phospho-L-serine => L-Serine. O-Phospho-L-serine + H2O <=> L-Serine + Orthophosphate (R00582, EC 3.1.3.3). Catalysed by phosphoserine phosphatase: serB (ACO228_24635).

[Further reactions]
- Glycine => L-Serine. 5,10-Methylenetetrahydrofolate + Glycine + H2O <=> Tetrahydrofolate + L-Serine (R00945, EC 2.1.2.1). Catalysed by glycine hydroxymethyltransferase: glyA (ACO228_08700).
- 2-Phospho-D-glycerate <=> Phosphoenolpyruvate. 2-Phospho-D-glycerate <=> Phosphoenolpyruvate + H2O (R00658, EC 4.2.1.11). Catalysed by enolase 1/2/3: eno (ACO228_04460).
- Phosphoenolpyruvate => Oxaloacetate. Orthophosphate + Oxaloacetate <=> H2O + Phosphoenolpyruvate + CO2 (R00345, EC 4.1.1.31). Catalysed by phosphoenolpyruvate carboxylase: ppc (ACO228_01510).
- Oxaloacetate => (S)-Malate. (S)-Malate + NAD+ <=> Oxaloacetate + NADH + H+ (R00342, EC 1.1.1.37). Catalysed by malate dehydrogenase: ACO228_08085.
- Acetyl phosphate <=> Acetyl-CoA. Acetyl-CoA + Orthophosphate <=> CoA + Acetyl phosphate (R00230, EC 2.3.1.8). Catalysed by phosphate acetyltransferase: ACO228_18715.
- (2R)-3-Sulfolactate => 3-Sulfopyruvate. (2R)-3-Sulfolactate + NAD+ <=> 3-Sulfopyruvate + NADH + H+ (R07136, EC 1.1.1.37). Catalysed by malate dehydrogenase: ACO228_08085.
- Glycerone phosphate <=> D-Fructose 1,6-bisphosphate. D-Fructose 1,6-bisphosphate <=> Glycerone phosphate + D-Glyceraldehyde 3-phosphate (R01068, EC 4.1.2.13). Catalysed by fructose-bisphosphate aldolase, class II: fba (ACO228_17125).
- L-Serine => 5,10-Methylenetetrahydromethanopterin. L-Serine + 5,6,7,8-Tetrahydromethanopterin <=> 5,10-Methylenetetrahydromethanopterin + Glycine + H2O (R09099, EC 2.1.2.1). Catalysed by glycine hydroxymethyltransferase: glyA.
- 2-Phospho-D-glycerate <=> 3-Phospho-D-glycerate (R01518, EC 5.4.2.11). Catalysed by 2,3-bisphosphoglycerate-dependent phosphoglycerate mutase: gpmA (ACO228_22940).
- S-Formylglutathione => Formate. S-Formylglutathione + H2O <=> Formate + Glutathione (R00527, EC 3.1.2.12). Catalysed by S-formylglutathione hydrolase: fghA (ACO228_19895).
